One subsystem of AGORA2 Helicobacter pylori Hp P 2b, a genome-scale metabolic model of Helicobacter pylori Hp P 2b, version 2.01: 15 reactions and 17 genes.
Reactions are grouped by the subsystem they have in other AGORA2 strains.

1. O3-acetyl-L-serine:pyrazole 1-(2-amino-2-carboxyethyl)transferase
   O-Acetyl-L-serine + Pyrazole <=> Acetate + beta-Pyrazol-1-ylalanine + H+  (cytoplasm)
   Genes: WP_000858151.1

2. L-2-amino-3-oxobutanoate decarboxylation (spontaneous), EC 1.1.1.381
   L-2-amino-3-oxobutanoic acid + H+ => ammonioacetone + CO2  (cytoplasm)
   Genes: WP_001895644.1 or AYS08_RS03455

3. aspartate kinase, irreversible
   L-aspartate + ATP => 4-Phospho-L-aspartate + ADP  (cytoplasm)
   Genes: 992099.3.1385.peg

4. aspartate-semialdehyde dehydrogenase, EC 1.2.1.11
   L-Aspartate 4-semialdehyde + NADP+ + phosphate <=> 4-Phospho-L-aspartate + H+ + NADPH  (cytoplasm)
   Genes: 992099.3.1349_2.peg

5. choline dehydrogenase, EC 1.1.1.-, 1.1.1.1
   Choline + NAD+ => betaine aldehyde + H+ + NADH  (cytoplasm)
   Genes: AYS08_RS07405 or AYS08_RS05530

6. homoserine dehydrogenase (NADH), EC 1.1.1.3
   L-homoserine + NAD+ <=> L-Aspartate 4-semialdehyde + H+ + NADH  (cytoplasm)
   Genes: 992099.3.907.peg

7. homoserine dehydrogenase (NADPH), EC 1.1.1.3
   L-homoserine + NADP+ <=> L-Aspartate 4-semialdehyde + H+ + NADPH  (cytoplasm)
   Genes: 992099.3.907.peg

8. homoserine kinase, EC 2.7.1.39
   ATP + L-homoserine => ADP + H+ + O-phosphonato-L-homoserine(2-)  (cytoplasm)
   Genes: 992099.3.491_6.peg

9. Threonine Synthase, EC 4.2.3.1
   H2O + O-phosphonato-L-homoserine(2-) => phosphate + L-threonine  (cytoplasm)
   Genes: 992099.3.180.peg

10. O-carbamoyl-L-serine ammonia-lyase (decarboxylating; pyruvate-forming)
   H2O + H+ + O-Carbamoyl-L-serine <=> CO2 + 2 Ammonium + Pyruvate  (cytoplasm)
   Genes: WP_000135958.1

11. 3-Phospho-D-glycerateNAD+ 2-oxidoreductase, EC 1.1.1.95
   3-Phospho-D-glycerate + NAD+ <=> 3-phosphonatooxypyruvate(3-) + H+ + NADH  (cytoplasm)
   Genes: 992099.3.1205.peg or 992099.3.178.peg

12. Phosphoserine Transaminase, EC 2.6.1.52
   3-phosphonatooxypyruvate(3-) + L-glutamate => 2-Oxoglutarate + O-Phospho-L-serine  (cytoplasm)
   Genes: 992099.3.819_2.peg

13. Phosphoserine Phosphatase (L-Serine), EC 3.1.3.3
   H2O + O-Phospho-L-serine => phosphate + L-serine  (cytoplasm)
   Genes: 992099.3.734_4.peg

14. L-Serine hydro-lyase (adding homocysteine)
   Hydrogen sulfide + L-serine => L-cysteine + H2O  (cytoplasm)
   Genes: AYS08_RS00940

15. Glycine Hydroxymethyltransferase, Reversible, EC 2.1.2.1
   L-serine + 5,6,7,8-Tetrahydrofolate <=> Glycine + H2O + 5,10-Methylenetetrahydrofolate  (cytoplasm)
   Genes: 992099.3.269.peg

Subsystem: Glycine, serine, alanine, and threonine metabolism